A KEGG organism pathway
Organism: Mycobacterium ulcerans (Prokaryotes > Bacteria > Actinomycetota > Mycobacterium)
Genes are placed on KEGG's reference pathway by orthology. The organism may not use every step.

Reaction sequence 1
(1) ADP => dADP. dADP + Thioredoxin disulfide + H2O <=> Thioredoxin + ADP (R02017, EC 1.17.4.1). Catalysed by ribonucleoside-diphosphate reductase alpha chain: nrdE (MUL_1878); ribonucleoside-diphosphate reductase beta chain: nrdF2 (MUL_1883).
(2) dADP <=> dATP. ATP + dADP <=> ADP + dATP (R01137, EC 2.7.4.6). Catalysed by nucleoside-diphosphate kinase: ndkA (MUL_3716).
(3) New starting compound: GDP => dGDP. dGDP + Thioredoxin disulfide + H2O <=> GDP + Thioredoxin (R02019, EC 1.17.4.1). Catalysed by ribonucleoside-diphosphate reductase alpha chain: nrdE; ribonucleoside-diphosphate reductase beta chain: nrdF2.
(4) dGDP <=> dGTP. ATP + dGDP <=> ADP + dGTP (R01857, EC 2.7.4.6). Catalysed by nucleoside-diphosphate kinase: ndkA.
(5) New starting compound: CDP => dCDP. dCDP + Thioredoxin disulfide + H2O <=> Thioredoxin + CDP (R02024, EC 1.17.4.1). Catalysed by ribonucleoside-diphosphate reductase alpha chain: nrdE; ribonucleoside-diphosphate reductase beta chain: nrdF2.
(6) dCDP <=> dCTP. ATP + dCDP <=> ADP + dCTP (R02326, EC 2.7.4.6). Catalysed by nucleoside-diphosphate kinase: ndkA.
(7) New starting compound: UDP <=> dUDP. dUDP + Thioredoxin disulfide + H2O <=> Thioredoxin + UDP (R02018, EC 1.17.4.1). Catalysed by ribonucleoside-diphosphate reductase alpha chain: nrdE; ribonucleoside-diphosphate reductase beta chain: nrdF2.
(8) dUDP <=> dUTP. ATP + dUDP <=> ADP + dUTP (R02331, EC 2.7.4.6). Catalysed by nucleoside-diphosphate kinase: ndkA.

Reaction sequence 2
(1) UDP <=> dUDP. Reaction R02018 (nrdE, nrdF2), as in step 7 of reaction sequence 1.
(2) dUDP <=> dUTP. Reaction R02331 (ndkA), as in step 8 of reaction sequence 1.
(3) dUTP => dUMP. dUTP + H2O <=> dUMP + Diphosphate (R02100, EC 3.6.1.23). Catalysed by dUTP diphosphatase: dut (MUL_3335).
(4) dUMP => dTMP. dUMP + 5,10-Methylenetetrahydrofolate <=> Dihydrofolate + dTMP (R02101, EC 2.1.1.45). Catalysed by thymidylate synthase: thyA (MUL_2178). Alternatively: 5,10-Methylenetetrahydrofolate + dUMP + NADPH + H+ <=> Tetrahydrofolate + dTMP + NADP+ (R06613, EC 2.1.1.148). Catalysed by thymidylate synthase (FAD): thyX (MUL_2183).
(5) dTMP => dTDP. ATP + dTMP <=> ADP + dTDP (R02094, EC 2.7.4.9). Catalysed by dTMP kinase: tmk (MUL_2583).
(6) dTDP <=> dTTP. ATP + dTDP <=> ADP + dTTP (R02093, EC 2.7.4.6). Catalysed by nucleoside-diphosphate kinase: ndkA.

Reaction sequence 3
(1) IMP => Xanthosine 5'-phosphate. IMP + NAD+ + H2O <=> Xanthosine 5'-phosphate + NADH + H+ (R01130, EC 1.1.1.205). Catalysed by IMP dehydrogenase: guaB2 (MUL_0900), guaB3 (MUL_0901).
(2) Xanthosine 5'-phosphate => GMP. ATP + Xanthosine 5'-phosphate + Ammonia <=> AMP + Diphosphate + GMP (R01230, EC 6.3.5.2). Catalysed by GMP synthase (glutamine-hydrolysing): guaA (MUL_0913). Alternatively: ATP + Xanthosine 5'-phosphate + L-Glutamine + H2O <=> AMP + Diphosphate + GMP + L-Glutamate (R01231, EC 6.3.5.2). Catalysed by GMP synthase (glutamine-hydrolysing): guaA.
(3) GMP <=> GDP. ATP + GMP <=> ADP + GDP (R00332, EC 2.7.4.8). Catalysed by guanylate kinase: gmk (MUL_1788).
(4) GDP <=> GTP. ATP + GDP <=> ADP + GTP (R00330, EC 2.7.4.6). Catalysed by nucleoside-diphosphate kinase: ndkA.

Reaction sequence 4
(1) UMP <=> UDP. ATP + UMP <=> ADP + UDP (R00158, EC 2.7.4.22). Catalysed by uridylate kinase: pyrH (MUL_2074).
(2) UDP <=> UTP. ATP + UDP <=> ADP + UTP (R00156, EC 2.7.4.6). Catalysed by nucleoside-diphosphate kinase: ndkA.
(3) UTP => CTP. ATP + UTP + Ammonia <=> ADP + Orthophosphate + CTP (R00571, EC 6.3.4.2). Catalysed by CTP synthase: pyrG (MUL_1688). Alternatively: ATP + UTP + L-Glutamine + H2O <=> ADP + Orthophosphate + CTP + L-Glutamate (R00573, EC 6.3.4.2). Catalysed by CTP synthase: pyrG.
(4) CTP <=> CDP. ATP + CDP <=> ADP + CTP (R00570, EC 2.7.4.6). Catalysed by nucleoside-diphosphate kinase: ndkA.

Reaction sequence 5
(1) IMP => N6-(1,2-Dicarboxyethyl)-AMP. GTP + IMP + L-Aspartate <=> GDP + Orthophosphate + N6-(1,2-Dicarboxyethyl)-AMP (R01135, EC 6.3.4.4). Catalysed by adenylosuccinate synthase: purA (MUL_2834).
(2) N6-(1,2-Dicarboxyethyl)-AMP => AMP. N6-(1,2-Dicarboxyethyl)-AMP <=> Fumarate + AMP (R01083, EC 4.3.2.2). Catalysed by adenylosuccinate lyase: purB (MUL_0490).
(3) AMP <=> ADP. ATP + AMP <=> 2 ADP (R00127, EC 2.7.4.3). Catalysed by adenylate kinase: adk (MUL_0829).
(4) ADP <=> ATP. ATP + NDP <=> ADP + Nucleoside triphosphate (R00331, EC 2.7.4.6). Catalysed by nucleoside-diphosphate kinase: ndkA.

Further reactions
Adenosine => Inosine. Adenosine + H2O <=> Inosine + Ammonia (R01560, EC 3.5.4.4). Catalysed by adenosine deaminase: add (MUL_1364); purine-nucleoside/S-methyl-5'-thioadenosine phosphorylase / adenosine deaminase: yfiH (MUL_3497).
Inosine <=> Hypoxanthine. Inosine + Orthophosphate <=> Hypoxanthine + alpha-D-Ribose 1-phosphate (R01863, EC 2.4.2.1). Catalysed by purine-nucleoside phosphorylase: deoD (MUL_2673); purine-nucleoside/S-methyl-5'-thioadenosine phosphorylase / adenosine deaminase: yfiH.
Hypoxanthine => Xanthine. Hypoxanthine + NAD+ + H2O <=> Xanthine + NADH + H+ (R01768, EC 1.17.1.4). Catalysed by xanthine dehydrogenase YagR molybdenum-binding subunit: coxL_1 (MUL_4580); xanthine dehydrogenase YagS FAD-binding subunit: coxM_1 (MUL_4579); xanthine dehydrogenase YagT iron-sulfur-binding subunit: coxS_1 (MUL_4578).
Guanosine <=> Guanine. Guanosine + Orthophosphate <=> Guanine + alpha-D-Ribose 1-phosphate (R02147, EC 2.4.2.1). Catalysed by purine-nucleoside phosphorylase: deoD; purine-nucleoside/S-methyl-5'-thioadenosine phosphorylase / adenosine deaminase: yfiH.
Adenine <=> AMP. AMP + Diphosphate <=> Adenine + 5-Phospho-alpha-D-ribose 1-diphosphate (R00190, EC 2.4.2.7). Catalysed by adenine phosphoribosyltransferase: apt (MUL_1728).
Hypoxanthine => IMP. IMP + Diphosphate <=> Hypoxanthine + 5-Phospho-alpha-D-ribose 1-diphosphate (R01132, EC 2.4.2.8). Catalysed by hypoxanthine phosphoribosyltransferase: hpt (MUL_4200).
GMP => IMP. IMP + Ammonia + NADP+ <=> GMP + NADPH + H+ (R01134, EC 1.7.1.7). Catalysed by GMP reductase: guaB1 (MUL_3036).
dGTP => Deoxyguanosine. dGTP + H2O <=> Deoxyguanosine + Triphosphate (R01856, EC 3.1.5.1). Catalysed by dGTPase: dgt (MUL_1458).
Deoxyguanosine <=> Guanine. Deoxyguanosine + Orthophosphate <=> Guanine + 2-Deoxy-D-ribose 1-phosphate (R01969, EC 2.4.2.1). Catalysed by purine-nucleoside phosphorylase: deoD.
Guanine => GMP. GMP + Diphosphate <=> Guanine + 5-Phospho-alpha-D-ribose 1-diphosphate (R01229, EC 2.4.2.8). Catalysed by hypoxanthine phosphoribosyltransferase: hpt.
dGMP <=> dGDP. ATP + dGMP <=> ADP + dGDP (R02090, EC 2.7.4.8). Catalysed by guanylate kinase: gmk.
Uracil => UMP. UMP + Diphosphate <=> Uracil + 5-Phospho-alpha-D-ribose 1-diphosphate (R00966, EC 2.4.2.9). Catalysed by uracil phosphoribosyltransferase: upp (MUL_2675); pyrimidine operon attenuation protein / uracil phosphoribosyltransferase: pyrR (MUL_1779).
CMP <=> CDP. ATP + CMP <=> ADP + CDP (R00512, EC 2.7.4.25). Catalysed by CMP/dCMP kinase: cmk (MUL_3233).
Cytidine => Uridine. Cytidine + H2O <=> Uridine + Ammonia (R01878, EC 3.5.4.5). Catalysed by cytidine deaminase: cdd (MUL_1366).
dUMP => dUDP. ATP + dUMP <=> ADP + dUDP (R02098, EC 2.7.4.9). Catalysed by dTMP kinase: tmk.
dCMP <=> dCDP. ATP + dCMP <=> ADP + dCDP (R01665, EC 2.7.4.25). Catalysed by CMP/dCMP kinase: cmk.
Deoxycytidine => Deoxyuridine. Deoxycytidine + H2O <=> Deoxyuridine + Ammonia (R02485, EC 3.5.4.5). Catalysed by cytidine deaminase: cdd.
dCTP => dUTP. dCTP + H2O <=> dUTP + Ammonia (R02325, EC 3.5.4.13). Catalysed by dCTP deaminase: dcd (MUL_0560).
Thymidine <=> Thymine. Thymidine + Orthophosphate <=> Thymine + 2-Deoxy-D-ribose 1-phosphate (R01570, EC 2.4.2.4). Catalysed by thymidine phosphorylase: deoA (MUL_1365).
dTTP => dTMP. dTTP + H2O <=> dTMP + Diphosphate (R11323, EC 3.6.1.9, 3.6.1.-). Catalysed by nucleoside triphosphate diphosphatase: MUL_3470, MUL_4633; nucleoside triphosphate pyrophosphatase: MUL_2634.
Adenosine <=> AMP. ATP + Adenosine <=> ADP + AMP (R00185, EC 2.7.1.20). Catalysed by adenosine kinase: cbhK (MUL_3559).
Adenosine <=> Adenine. Adenosine + Orthophosphate <=> Adenine + alpha-D-Ribose 1-phosphate (R01561, EC 2.4.2.1). Catalysed by purine-nucleoside phosphorylase: deoD; purine-nucleoside/S-methyl-5'-thioadenosine phosphorylase / adenosine deaminase: yfiH.
Xanthine => Xanthosine 5'-phosphate. Xanthosine 5'-phosphate + Diphosphate <=> Xanthine + 5-Phospho-alpha-D-ribose 1-diphosphate (R02142, EC 2.4.2.8). Catalysed by hypoxanthine phosphoribosyltransferase: hpt.
Xanthosine <=> Xanthine. Xanthosine + Orthophosphate <=> Xanthine + alpha-D-Ribose 1-phosphate (R02297, EC 2.4.2.1). Catalysed by purine-nucleoside phosphorylase: deoD.
ATP => AMP. ATP + H2O <=> AMP + Diphosphate (R00087, EC 3.6.1.9). Catalysed by nucleoside triphosphate diphosphatase: MUL_3470, MUL_4633.
GTP => GMP. GTP + H2O <=> GMP + Diphosphate (R00426, EC 3.6.1.9). Catalysed by nucleoside triphosphate diphosphatase: MUL_3470, MUL_4633.
UTP => UMP. UTP + H2O <=> UMP + Diphosphate (R00662, EC 3.6.1.9, 3.6.1.-). Catalysed by nucleoside triphosphate diphosphatase: MUL_3470, MUL_4633; nucleoside triphosphate pyrophosphatase: MUL_2634.
CTP => CMP. CTP + H2O <=> CMP + Diphosphate (R00515, EC 3.6.1.9, 3.6.1.-). Catalysed by nucleoside triphosphate diphosphatase: MUL_3470, MUL_4633; nucleoside triphosphate pyrophosphatase: MUL_2634.
XTP => Xanthosine 5'-phosphate. XTP + H2O <=> Xanthosine 5'-phosphate + Diphosphate (R02720, EC 3.6.1.66). Catalysed by XTP/dITP diphosphohydrolase: MUL_3906.
dIDP <=> dITP. ATP + dIDP <=> ADP + dITP (R03530, EC 2.7.4.6). Catalysed by nucleoside-diphosphate kinase: ndkA.
dITP => 2'-Deoxyinosine 5'-phosphate. dITP + H2O <=> 2'-Deoxyinosine 5'-phosphate + Diphosphate (R03531, EC 3.6.1.66). Catalysed by XTP/dITP diphosphohydrolase: MUL_3906.
Deoxyinosine <=> Hypoxanthine. Deoxyinosine + Orthophosphate <=> Hypoxanthine + 2-Deoxy-D-ribose 1-phosphate (R02748, EC 2.4.2.1). Catalysed by purine-nucleoside phosphorylase: deoD.
IDP <=> ITP. ATP + IDP <=> ADP + ITP (R00722, EC 2.7.4.6). Catalysed by nucleoside-diphosphate kinase: ndkA.
dAMP <=> dADP. ATP + dAMP <=> ADP + dADP (R01547, EC 2.7.4.3). Catalysed by adenylate kinase: adk.
Deoxyadenosine => Deoxyinosine. Deoxyadenosine + H2O <=> Deoxyinosine + Ammonia (R02556, EC 3.5.4.4). Catalysed by adenosine deaminase: add.
Deoxyadenosine <=> Adenine. Deoxyadenosine + Orthophosphate <=> Adenine + 2-Deoxy-D-ribose 1-phosphate (R02557, EC 2.4.2.1). Catalysed by purine-nucleoside phosphorylase: deoD.

Name of this pathway: Nucleotide metabolism - Mycobacterium ulcerans
KEGG pathway mul01232
Class: Pathway map

Modules complete in this genome
Adenine ribonucleotide biosynthesis, IMP => ADP,ATP (M00049)
Guanine ribonucleotide biosynthesis, IMP => GDP,GTP (M00050)
Pyrimidine ribonucleotide biosynthesis, UMP => UDP/UTP,CDP/CTP (M00052)
Deoxyribonucleotide biosynthesis, ADP/GDP/CDP/UDP => dATP/dGTP/dCTP/dUTP (M00053)
Pyrimidine deoxyribonucleotide biosynthesis, UDP => dTTP (M00938)
